C_symbiosum (DriesClose/Validation-PaRMMoSaHN): chitin degradation to ethanol
Organism: an organism or community that the file does not name
5 reactions and 5 genes.

reaction | equation | compartment | EC | gene rule | PMID
rxn00159_c0: (S)-malate:NAD+ oxidoreductase (decarboxylating) | NAD + L-Malate -> CO2 + Pyruvate + NADH | cytosol | 1.1.1.38 | NOEMGP_00400 | -
rxn00162_c0: oxaloacetate carboxy-lyase (pyruvate-forming) | H+ + Oxaloacetate -> CO2 + Pyruvate | cytosol | 4.1.1.112, 4.1.1.3, 7.2.4.2 | (NOEMGP_03750 and (NOEMGP_03755 or NOEMGP_09870 or NOEMGP_18310)) or NOEMGP_00400 | -
rxn00175_c0: Acetate:CoA ligase (AMP-forming) | ATP + CoA + Acetate -> PPi + H+ + AMP + Acetyl-CoA | cytosol | 6.2.1.1 | - | -
rxn00226_c0: ATP:acetate adenylyltransferase | ATP + Acetate -> PPi + Acetyl adenylate | cytosol | 6.2.1.1 | - | -
rxn00176_c0: acetyl adenylate:CoA acetyltransferase | CoA + Acetyl adenylate -> H+ + AMP + Acetyl-CoA | cytosol | 6.2.1.1 | - | -